Cardiolipin Biosynthesis CL(i-12:0/13:0/18:2(9Z,11Z)/25:0) (SMP0669582)

Organism: Rattus norvegicus
Category: Metabolite Pathway / Metabolic
Propagated by homology from SMP0227990

Summary
Cardiolipin (CL) is an important component of the inner mitochondrial membrane where it constitutes about 20% of the total lipid composition. It is essential for the optimal function of numerous enzymes that are involved in mitochondrial energy metabolism (Wikipedia). Cardiolipin biosynthesis occurs mainly in the mitochondria, but there also exists an alternative synthesis route for CDP-diacylglycerol that takes place in the endoplasmic reticulum. This second route may supplement this pathway. All membrane-localized enzymes are coloured dark green in the image. First, dihydroxyacetone phosphate (or glycerone phosphate) from glycolysis is used by the cytosolic enzyme glycerol-3-phosphate dehydrogenase [NAD(+)] to synthesize sn-glycerol 3-phosphate. Second, the mitochondrial outer membrane enzyme glycerol-3-phosphate acyltransferase esterifies an acyl-group to the sn-1 position of sn-glycerol 3-phosphate to form 1-acyl-sn-glycerol 3-phosphate (lysophosphatidic acid or LPA). Third, the enzyme 1-acyl-sn-glycerol-3-phosphate acyltransferase converts LPA into phosphatidic acid (PA or 1,2-diacyl-sn-glycerol 3-phosphate) by esterifying an acyl-group to the sn-2 position of the glycerol backbone. PA is then transferred to the inner mitochondrial membrane to continue cardiolipin synthesis. Fourth, magnesium-dependent phosphatidate cytidylyltransferase catalyzes the conversion of PA into CDP-diacylglycerol. Fifth, CDP-diacylglycerol--glycerol-3-phosphate 3-phosphatidyltransferase synthesizes phosphatidylglycerophosphate (PGP). Sixth, phosphatidylglycerophosphatase and protein-tyrosine phosphatase dephosphorylates PGP to form phosphatidylglycerol (PG). Last, cardiolipin synthase catalyzes the synthesis of cardiolipin by transferring a phosphatidyl group from a second CDP-diacylglycerol to PG. It requires a divalent metal cation cofactor.

References
PMID 15057822, PMID 22673903, PMID 15489334, PMID 15632090